azospira_genomic (mishakula-group/community_sampling): coenzyme B/coenzyme M regeneration I (methanophenazine-dependent)
Organism: an organism or community that the file does not name
4 reactions and 3 genes.
The model file names no subsystems; reactions are grouped by the subsystem or pathway that their identifiers have in BiGG, VMH, KEGG or MetaCyc, so a group may be only a fragment of its pathway.

reaction | equation | compartment | EC | gene rule | PMID
oryzae_rxn03126_oryzae_c0_oryzae_c: Coenzyme B:coenzyme M:methanophenazine oxidoreductase | H+0 [oryzae_c] + CoM-S-S-CoB0 [oryzae_c] + Dihydromethanophenazine0 [oryzae_c] + 0.01 oryzae_rxn03126_oryzae_c0_oryzae_c upper bound [fraction_reaction] => CoM0 [oryzae_c] + HTP0 [oryzae_c] + Methanophenazine0 [oryzae_c] | several | 1.8.98.1 | oryzae_NC_016616_1_3186665_3187120 | -
oryzae_rxn90058_c0: Coenzyme B:coenzyme M:methanophenazine oxidoreductase (chemiosmosis) | 3 H+0 [oryzae_c] + CoM-S-S-CoB0 [oryzae_c] + Dihydromethanophenazine0 [oryzae_c] + 0.01 oryzae_rxn90058_c0 upper bound [fraction_reaction] <=> CoM0 [oryzae_c] + HTP0 [oryzae_c] + Methanophenazine0 [oryzae_c] + 2 H+0 [oryzae_e] + 0.01 oryzae_rxn90058_c0 lower bound [fraction_reaction] | several | 1.8.98.1 | oryzae_NC_016616_1_3186665_3187120 | -
oryzae_rxn15961_oryzae_c0_oryzae_c: hydrogen:2-(2,3-dihydropentaprenyloxy)phenazine oxidoreductase | Methanophenazine0 [oryzae_c] + H20 [oryzae_c] + 0.01 oryzae_rxn15961_oryzae_c0_oryzae_c upper bound [fraction_reaction] => Dihydromethanophenazine0 [oryzae_c] | several | 1.12.98.3 | oryzae_NC_016616_1_1208000_1206549 or oryzae_NC_016616_1_3223602_3221914 | -
oryzae_rxn90059_c0: hydrogen:2-(2,3-dihydropentaprenyloxy)phenazine oxidoreductase  (chemiosmosis) | Dihydromethanophenazine0 [oryzae_c] + 2 H+0 [oryzae_e] + 0.01 oryzae_rxn90059_c0 lower bound [fraction_reaction] => 2 H+0 [oryzae_c] + Methanophenazine0 [oryzae_c] + H20 [oryzae_c] | several | 1.12.98.3 | oryzae_NC_016616_1_1208000_1206549 or oryzae_NC_016616_1_3223602_3221914 | -

Genes: oryzae_NC_016616_1_3186665_3187120, oryzae_NC_016616_1_1208000_1206549, oryzae_NC_016616_1_3223602_3221914